blankName (saracardoso/Metabolic_Models): Ether lipid metabolism
Organism: Homo sapiens
8 reactions and 40 genes.

reaction | equation | compartment | EC | gene rule | PMID
MAR07598 | 2-acyl-1-alkyl-sn-glycero-3-phosphate + H2O => 1-alkyl-2-acylglycerol + Pi | cytosol | 3.1.3.4 | PLPP1 or LPIN2 or PLPPR2 or PLPPR4 or PLPPR3 or LPIN3 or LPIN1 or PLPP2 or PLPP5 or PLPP3 or PLPP4 | -
MAR07600 | 1-alkyl-2-acylglycerol + CDP-choline => 1-radyl-2-acyl-sn-glycero-3-phosphocholine + CMP + H+ | cytosol | 2.7.8.2 | CHPT1 or CEPT1 | -
MAR07615 | 1-radyl-2-acyl-sn-glycero-3-phosphocholine + H2O => 1-organyl-2-lyso-sn-glycero-3-phosphocholine + H+ + fatty acid pool | cytosol | 3.1.1.4 | PLA2G10 or PLA2G3 or PLA2G4C or PLA2G4A or PLA2G2D or PLA2G12A or PLA2G5 or PLA2G12B or PLA2G2F or PLA2G4D or PLB1 or PLA2G4F or JMJD7-PLA2G4B or PLA2G1B or PLAAT3 or PLA2G6 or PLA2G2C or PLA2G4E or PLA2G2A or PLA2G2E or PLA2G4B | -
MAR07614 | 1-organyl-2-lyso-sn-glycero-3-phosphocholine + acyl-CoA pool => 1-radyl-2-acyl-sn-glycero-3-phosphocholine + CoA | cytosol | 2.3.1.23 | LPCAT2 or LPCAT3 or LPCAT1 or LPCAT4 | -
MAR07610 | 1-alkyl-2-acetyl-sn-glycerol + CDP-choline <=> 2-acetyl-1-alkyl-sn-glycero-3-phosphocholine + CMP + H+ | cytosol | 2.7.8.2 | CHPT1 or CEPT1 | -
MAR10061: fatty acyl-CoA reduction | 2 H+ + 2 NADPH + acyl-CoA pool => CoA + 2 NADP+ + Hydroxy Alkyl Chain | peroxisome | - | FAR2 or FAR1 | -
MAR07602 | 1-(1-alkenyl)-sn-glycero-3-phosphoethanolamine + acyl-CoA pool => CoA + O-1-alk-1-enyl-2-acyl-sn-glycero-3-phosphoethanolamine | cytosol | 2.3.1.23 | LPCAT2 or LPCAT3 or LPCAT1 or LPCAT4 | -
MAR07603 | H2O + O-1-alk-1-enyl-2-acyl-sn-glycero-3-phosphoethanolamine => 1-(1-alkenyl)-sn-glycero-3-phosphoethanolamine + H+ + fatty acid pool | cytosol | 3.1.1.4 | PLA2G10 or PLA2G3 or PLA2G4C or PLA2G4A or PLA2G2D or PLA2G12A or PLA2G5 or PLA2G12B or PLA2G2F or PLA2G4D or PLB1 or PLA2G4F or JMJD7-PLA2G4B or PLA2G1B or PLAAT3 or PLA2G6 or PLA2G2C or PLA2G4E or PLA2G2A or PLA2G2E or PLA2G4B | -